KBase model GCF_000816345.1: D-Glutamine and D-glutamate metabolism
Organism: Campylobacter volucris LMG 24379
3 reactions and 3 genes.
The model file names no subsystems; reactions are grouped by the subsystem or pathway that their identifiers have in BiGG, VMH, KEGG or MetaCyc, so a group may be only a fragment of its pathway.

reaction | equation | compartment | EC | gene rule | PMID
rxn02286_c0: UDP-N-acetylmuramate:L-alanine ligase (ADP-forming) | ATP + L-Alanine + UDP-MurNAc -> ADP + Phosphate + H+ + UDP-N-acetylmuramoyl-L-alanine | cytosol | 6.3.2.8 | CVOL_RS05660 | -
rxn02008_c0: UDP-N-acetylmuramoyl-L-alanine:D-glutamate ligase(ADP-forming) | ATP + D-Glutamate + UDP-N-acetylmuramoyl-L-alanine -> ADP + Phosphate + H+ + UDP-N-acetylmuramoyl-L-alanyl-D-glutamate | cytosol | 6.3.2.9 | CVOL_RS01310 | -
rxn00193_c0: glutamate racemase | L-Glutamate <-> D-Glutamate | cytosol | 5.1.1.3 | CVOL_RS00395 | -

Genes: CVOL_RS05660, CVOL_RS01310, CVOL_RS00395